gluconeogenesis I in Escherichia albertii
Subsystem of Escherichia_albertii_Metacyc (JunGeng/Microbiota-D3), a genome-scale metabolic model of Escherichia albertii. It holds 13 reactions and 19 genes.

1. fructose-1,6-bisphosphatase;fructose 1,6-bisphosphatase;fructose-1,6-biphosphate phosphatase, EC 3.1.3.11
   beta-D-fructose 1,6-bisphosphate + H2O => beta-D-fructofuranose 6-phosphate + phosphate  (system)
   Genes: fbp [WP_000853759.1] or WP_044708643.1 or WP_044709615.1 or WP_059253525.1 or WP_113623016.1

2. phosphohexose isomerase;phosphoglucose isomerase;glucose-6-phosphate isomerase;Glucose-6-phosphate isomerase;glucose 6-phosphate isomerase, EC 5.3.1.9
   D-glucose-6-phosphate <=> beta-D-fructofuranose 6-phosphate  (system)
   Genes: WP_059253964.1

3. fructose-bisphosphate aldolase;fructose-1,6-bisphosphate aldolase;D-fructose-1,6-bisphosphate D-glyceraldehyde-3-phosphate-lyase (glycerone-phosphate-forming);fructose bisphosphate aldolase;D-fructose 1,6-bisphosphate aldolase, EC 4.1.2.13
   beta-D-fructose 1,6-bisphosphate <=> glycerone phosphate + D-glyceraldehyde 3-phosphate  (system)
   Genes: fbaA [WP_000034391.1] or fbaB [WP_000129582.1]

4. triose phosphate isomerase;D-glyceraldehyde-3-phosphate aldose-ketose-isomerase;triosephosphate isomerase;triose-phosphate isomerase, EC 5.3.1.1
   D-glyceraldehyde 3-phosphate <=> glycerone phosphate  (system)
   Genes: WP_001216333.1

5. glyceraldehyde-3-phosphate dehydrogenase;NAD-dependent glyceraldehyde-3-phosphate dehydrogenase;NAD+-dependent glyceraldehyde-3-phosphate dehydrogenase;glyceraldehyde 3-phosphate dehydrogenase, EC 1.2.1.12
   D-glyceraldehyde 3-phosphate + NAD+ + phosphate <=> 3-phospho-D-glyceroyl-phosphate + NADH + H+  (system)
   Genes: gap [WP_001033374.1] or WP_002462274.1

6. phosphoglycerate kinase;3-phosphoglycerate kinase, EC 2.7.2.3
   ATP + 3-phospho-D-glycerate <=> ADP + 3-phospho-D-glyceroyl-phosphate  (system)
   Genes: WP_059253527.1

7. 2,3-bisphosphoglycerate-independent phosphoglycerate mutase;2,3-bisphosphoglycerate-dependent phosphoglycerate mutase;cofactor-independent phosphoglycerate mutase, EC 5.4.2.12
   2-phospho-D-glycerate <=> 3-phospho-D-glycerate  (system)
   Genes: WP_000116590.1

8. enolase;phosphoglycerate enolase;phosphopyruvate hydratase, EC 4.2.1.11
   2-phospho-D-glycerate <=> phosphoenolpyruvate + H2O  (system)
   Genes: WP_001609277.1

9. phosphoenolpyruvate synthetase;pyruvate, water dikinase, EC 2.7.9.2
   ATP + pyruvate + H2O <=> AMP + phosphoenolpyruvate + 2 H+ + phosphate  (system)
   Genes: ppsA [WP_025238934.1]

10. malic enzyme (NAD);malate dehydrogenase;malate dehydrogenase, NAD-requiring;NAD+-dependent malate dehydrogenase, EC 1.1.1.38
   (S)-malate + NAD+ => CO2 + NADH + pyruvate  (system)
   Genes: maeA [WP_000433442.1]

11. malate dehydrogenase (oxaloacetate-decarboxylating) (NADP+), EC 1.1.1.40
   (S)-malate + NADP+ => CO2 + NADPH + pyruvate  (system)
   Genes: WP_113623204.1

12. malate dehydrogenase;malate dehydrogenase (NAD-linked);malate dehydrogenase (NAD), EC 1.1.1.37
   (S)-malate + NAD+ <=> NADH + oxaloacetate + H+  (system)
   Genes: mdh [WP_001517183.1]

13. phosphoenolpyruvate carboxykinase (ATP), EC 4.1.1.49
   ATP + oxaloacetate => ADP + CO2 + phosphoenolpyruvate  (system)
   Genes: WP_010325651.1

Genes: gap, WP_002462274.1, fbp, WP_044708643.1, WP_044709615.1, WP_059253525.1, WP_113623016.1, fbaA, fbaB, WP_000116590.1, WP_001609277.1, maeA, WP_001216333.1, WP_059253527.1, WP_059253964.1, ppsA, WP_010325651.1, WP_113623204.1, mdh